One subsystem of Path2Models BMID000000142815, a genome-scale metabolic model of Helicobacter pylori Rif1: 1 reaction and 1 gene.
The model assigns no subsystems; reactions are grouped by the KEGG pathway of their KEGG reaction, so a group may be only a fragment of its pathway. Arrows are two-way because the pipeline did not curate directions.

- indole + D-glyceraldehyde 3-phosphate <=> (1S,2R)-1-C-(indol-3-yl)glycerol 3-phosphate(2-) in the intracellular. (1S,2R)-1-C-(indol-3-yl)glycerol 3-phosphate D-glyceraldehyde-3-phosphate-lyase (EC 4.1.2.8, 4.2.1.20), encoded by C695_06610. KEGG R02340.

Subsystem: Benzoxazinoid biosynthesis